A KEGG organism pathway
Organism: Zymomonas mobilis subsp. mobilis NRRL B-12526 (Prokaryotes > Bacteria > Alphaproteobacteria > Zymomonas)
Genes are placed on KEGG's reference pathway by orthology. The organism may not use every step.

[Reaction sequence 1]
(1) GTP => Formamidopyrimidine nucleoside triphosphate. GTP + H2O <=> Formamidopyrimidine nucleoside triphosphate (R00428, EC 3.5.4.16). Catalysed by GTP cyclohydrolase IA: folE (A254_00106).
(2) Formamidopyrimidine nucleoside triphosphate => 2,5-Diaminopyrimidine nucleoside triphosphate. Formamidopyrimidine nucleoside triphosphate + H2O <=> 2,5-Diaminopyrimidine nucleoside triphosphate + Formate (R05046, EC 3.5.4.16). Catalysed by GTP cyclohydrolase IA: folE.
(3) 2,5-Diaminopyrimidine nucleoside triphosphate <=> 2,5-Diamino-6-(5'-triphosphoryl-3',4'-trihydroxy-2'-oxopentyl)-amino-4-oxopyrimidine (R05048, EC 3.5.4.16). Catalysed by GTP cyclohydrolase IA: folE.
(4) 2,5-Diamino-6-(5'-triphosphoryl-3',4'-trihydroxy-2'-oxopentyl)-amino-4-oxopyrimidine => 7,8-Dihydroneopterin 3'-triphosphate. 7,8-Dihydroneopterin 3'-triphosphate + H2O <=> 2,5-Diamino-6-(5'-triphosphoryl-3',4'-trihydroxy-2'-oxopentyl)-amino-4-oxopyrimidine (R04639, EC 3.5.4.16). Catalysed by GTP cyclohydrolase IA: folE.
(5) 7,8-Dihydroneopterin 3'-triphosphate => 6-Carboxy-5,6,7,8-tetrahydropterin. 7,8-Dihydroneopterin 3'-triphosphate + H2O <=> 6-Carboxy-5,6,7,8-tetrahydropterin + Acetaldehyde + Triphosphate (R09959, EC 4.1.2.50). Catalysed by 6-pyruvoyltetrahydropterin/6-carboxytetrahydropterin synthase: queD (A254_00484).
(6) 6-Carboxy-5,6,7,8-tetrahydropterin => 7-Carboxy-7-carbaguanine. 6-Carboxy-5,6,7,8-tetrahydropterin <=> 7-Carboxy-7-carbaguanine + Ammonia (R10002, EC 4.3.99.3). Catalysed by 7-carboxy-7-deazaguanine synthase: A254_00051.
(7) 7-Carboxy-7-carbaguanine => 7-Cyano-7-carbaguanine. 2 ATP + Ammonia + 7-Carboxy-7-carbaguanine <=> 2 AMP + 2 Diphosphate + 7-Cyano-7-carbaguanine (R09978, EC 6.3.4.20). Catalysed by 7-cyano-7-deazaguanine synthase: queC (A254_00294).
(8) 7-Cyano-7-carbaguanine => 7-Aminomethyl-7-carbaguanine. 7-Aminomethyl-7-carbaguanine + 2 NADP+ <=> 7-Cyano-7-carbaguanine + 2 NADPH + 2 H+ (R07605, EC 1.7.1.13). Catalysed by 7-cyano-7-deazaguanine reductase: queF (A254_00929).

[Reaction sequence 2 (genes listed for only part of it)]
(1) GTP => Formamidopyrimidine nucleoside triphosphate. Reaction R00428 (folE), as in step 1 of reaction sequence 1.
(2) Formamidopyrimidine nucleoside triphosphate => 2,5-Diaminopyrimidine nucleoside triphosphate. Reaction R05046 (folE), as in step 2 of reaction sequence 1.
(3) 2,5-Diaminopyrimidine nucleoside triphosphate => 2,5-Diamino-6-(5'-triphosphoryl-3',4'-trihydroxy-2'-oxopentyl)-amino-4-oxopyrimidine. Reaction R05048 (folE), as in step 3 of reaction sequence 1.
(4) 2,5-Diamino-6-(5'-triphosphoryl-3',4'-trihydroxy-2'-oxopentyl)-amino-4-oxopyrimidine => 7,8-Dihydroneopterin 3'-triphosphate. Reaction R04639 (folE), as in step 4 of reaction sequence 1.
(5) 7,8-Dihydroneopterin 3'-triphosphate => Dihydroneopterin phosphate. Reaction R04638. No gene is listed for this step.
(6) Dihydroneopterin phosphate => 7,8-Dihydroneopterin. Reaction R04621. No gene is listed for this step.
(7) 7,8-Dihydroneopterin => 6-(Hydroxymethyl)-7,8-dihydropterin. 7,8-Dihydroneopterin <=> Glycolaldehyde + 6-(Hydroxymethyl)-7,8-dihydropterin (R03504, EC 4.1.2.25). Catalysed by 7,8-dihydroneopterin aldolase/epimerase/oxygenase: A254_00266.
(8) 6-(Hydroxymethyl)-7,8-dihydropterin => 6-Hydroxymethyl-7,8-dihydropterin diphosphate. ATP + 6-(Hydroxymethyl)-7,8-dihydropterin <=> AMP + 6-Hydroxymethyl-7,8-dihydropterin diphosphate (R03503, EC 2.7.6.3). Catalysed by 2-amino-4-hydroxy-6-hydroxymethyldihydropteridine diphosphokinase: folK (A254_01512).
(9) From the product of step 7: 6-(Hydroxymethyl)-7,8-dihydropterin => Dihydropteroate. 6-(Hydroxymethyl)-7,8-dihydropterin + 4-Aminobenzoate <=> Dihydropteroate + H2O (R03066, EC 2.5.1.15). Catalysed by dihydropteroate synthase: folP (A254_00311).
(10) From the product of step 8: 6-Hydroxymethyl-7,8-dihydropterin diphosphate => Dihydropteroate. 6-Hydroxymethyl-7,8-dihydropterin diphosphate + 4-Aminobenzoate <=> Diphosphate + Dihydropteroate (R03067, EC 2.5.1.15). Catalysed by dihydropteroate synthase: folP.
(11) Dihydropteroate => Dihydrofolate. ATP + Dihydropteroate + L-Glutamate <=> ADP + Orthophosphate + Dihydrofolate (R02237, EC 6.3.2.12, 6.3.2.17). Catalysed by dihydrofolate synthase / folylpolyglutamate synthase: fgs (A254_00692).
(12) Dihydrofolate <=> Tetrahydrofolate. Tetrahydrofolate + NAD+ <=> Dihydrofolate + NADH + H+ (R00936, EC 1.5.1.3). Catalysed by dihydrofolate reductase: dhfrIII (A254_00934). Alternatively: Tetrahydrofolate + NADP+ <=> Dihydrofolate + NADPH + H+ (R00939, EC 1.5.1.3). Catalysed by dihydrofolate reductase: dhfrIII.

[Further reactions]
- GTP => 2,5-Diamino-6-(5-phospho-D-ribosylamino)pyrimidin-4(3H)-one. GTP + 4 H2O <=> Formate + 2,5-Diamino-6-(5-phospho-D-ribosylamino)pyrimidin-4(3H)-one + 2 Orthophosphate (R00425, EC 3.5.4.25). Catalysed by GTP cyclohydrolase II: ribA (A254_01462); 3,4-dihydroxy 2-butanone 4-phosphate synthase / GTP cyclohydrolase II: ribBA (A254_00799).
- 7,8-Dihydroneopterin 3'-triphosphate => 6-Pyruvoyltetrahydropterin. 7,8-Dihydroneopterin 3'-triphosphate <=> 6-Pyruvoyltetrahydropterin + Triphosphate (R04286, EC 4.2.3.12). Catalysed by 6-pyruvoyltetrahydropterin/6-carboxytetrahydropterin synthase: queD.
- 7,8-Dihydroneopterin => 7,8-Dihydroxanthopterin. 7,8-Dihydroneopterin + Oxygen <=> 7,8-Dihydroxanthopterin + Formate + Glycolaldehyde (R11037, EC 1.13.11.81). Catalysed by 7,8-dihydroneopterin aldolase/epimerase/oxygenase: A254_00266.
- 7,8-Dihydroneopterin <=> 7,8-Dihydromonapterin (R11073, EC 5.1.99.8). Catalysed by 7,8-dihydroneopterin aldolase/epimerase/oxygenase: A254_00266.
- Dihydrofolate <=> Folate. Dihydrofolate + NAD+ <=> Folate + NADH + H+ (R02235, EC 1.5.1.3). Catalysed by dihydrofolate reductase: dhfrIII.
- Folate => Tetrahydrofolate. Tetrahydrofolate + 2 NAD+ <=> Folate + 2 NADH + 2 H+ (R00937, EC 1.5.1.3). Catalysed by dihydrofolate reductase: dhfrIII.
- Tetrahydrofolate <=> THF-L-glutamate. ATP + Tetrahydrofolate + L-Glutamate <=> ADP + Orthophosphate + THF-L-glutamate (R00942, EC 6.3.2.17). Catalysed by dihydrofolate synthase / folylpolyglutamate synthase: fgs.
- Folate => Tetrahydrofolate. Tetrahydrofolate + 2 NADP+ <=> Folate + 2 NADPH + 2 H+ (R00940, EC 1.5.1.3). Catalysed by dihydrofolate reductase: dhfrIII.
- Dihydrofolate <=> Folate. Dihydrofolate + NADP+ <=> Folate + NADPH + H+ (R02236, EC 1.5.1.3). Catalysed by dihydrofolate reductase: dhfrIII.
- 7,8-Dihydrobiopterin => Tetrahydrobiopterin. Tetrahydrobiopterin + NADP+ <=> 7,8-Dihydrobiopterin + NADPH + H+ (R11765, EC 1.5.1.3). Catalysed by dihydrofolate reductase: dhfrIII.
- Chorismate => 4-Amino-4-deoxychorismate. Chorismate + L-Glutamine <=> 4-Amino-4-deoxychorismate + L-Glutamate (R01716, EC 2.6.1.85). Catalysed by para-aminobenzoate synthetase component II: pabA (A254_01115); para-aminobenzoate synthetase component I: pabB (A254_01116).
- 4-Amino-4-deoxychorismate => 4-Aminobenzoate. 4-Amino-4-deoxychorismate <=> 4-Aminobenzoate + Pyruvate (R05553, EC 4.1.3.38). Catalysed by 4-amino-4-deoxychorismate lyase: A254_00918.
- THF-polyglutamate <=> THF-polyglutamate. ATP + THF-polyglutamate(n) + L-Glutamate <=> ADP + Orthophosphate + THF-polyglutamate(n+1) (R04241, EC 6.3.2.17). Catalysed by dihydrofolate synthase / folylpolyglutamate synthase: fgs.

Name of this pathway: Folate biosynthesis - Zymomonas mobilis subsp. mobilis NRRL B-12526
KEGG pathway zmr00790
Class: Metabolism > Metabolism of cofactors and vitamins

[Modules complete in this genome]
- PreQ1 biosynthesis, GTP => 7-Aminomethyl-7-deazaguanine (M00988)
